Glyoxylate Metabolism in Escherichia coli str. K-12 substr. MG1655
Subsystem of Ec_iAF1260 (SophiaSantos/biomass_pertubation), a genome-scale metabolic model of Escherichia coli str. K-12 substr. MG1655. It holds 4 reactions and 4 genes.

reaction | equation | compartment | EC | gene rule | PMID
GLXCL: glyoxalate carboligase | H + 2 Glyoxylate -> CO2 + 2 Hydroxy 3 oxopropanoate | cytosol | 4.1.1.47 | gcl | -
GLYCK: glycerate kinase | ATP + R Glycerate -> ADP + H + 3 Phospho D glycerate | cytosol | 2.7.1.31 | glxK | -
GLYCLTDy: Glycolate dehydrogenase NADP | H + Nicotinamide adenine dinucleotide phosphate reduced + Glyoxylate -> NADP+ + Glycolate | cytosol | 1.1.1.79 | ghrB or ghrA | -
GLYCLTDx: Glycolate dehydrogenase NAD | H + Nicotinamide adenine dinucleotide reduced + Glyoxylate -> NAD+ + Glycolate | cytosol | 1.1.1.26, 1.1.1.29, 1.1.1.79 | ghrB or ghrA | -

Genes: gcl, glxK, ghrB, ghrA